Lipopolysaccharide biosynthesis - Acetobacter pasteurianus IFO 3283-22
KEGG pathway apq00540
Organism: Acetobacter pasteurianus IFO 3283-22 (Prokaryotes > Bacteria > Alphaproteobacteria > Acetobacter)
The steps and any description are KEGG's general ones. This genome's genes are matched to them by orthology.
Class: Metabolism > Glycan biosynthesis and metabolism

[KDO2-lipid A biosynthesis, Raetz pathway, LpxL-LpxM type (module M00060, partly present)]
1. UDP-N-acetyl-alpha-D-glucosamine => UDP-3-O-(3-hydroxytetradecanoyl)-N-acetylglucosamine. (3R)-3-Hydroxytetradecanoyl-[acyl-carrier protein] + UDP-N-acetyl-alpha-D-glucosamine <=> Acyl-carrier protein + UDP-3-O-(3-hydroxytetradecanoyl)-N-acetylglucosamine (R04567, EC 2.3.1.129). Catalysed by UDP-N-acetylglucosamine acyltransferase: APA22_06600.
2. UDP-3-O-(3-hydroxytetradecanoyl)-N-acetylglucosamine => UDP-3-O-(3-hydroxytetradecanoyl)-D-glucosamine. UDP-3-O-(3-hydroxytetradecanoyl)-N-acetylglucosamine + H2O <=> UDP-3-O-(3-hydroxytetradecanoyl)-D-glucosamine + Acetate (R04587, EC 3.5.1.108). Catalysed by UDP-3-O-[3-hydroxymyristoyl] N-acetylglucosamine deacetylase: APA22_19060.
3. UDP-3-O-(3-hydroxytetradecanoyl)-D-glucosamine => UDP-2,3-bis(3-hydroxytetradecanoyl)glucosamine. UDP-3-O-(3-hydroxytetradecanoyl)-D-glucosamine + (3R)-3-Hydroxytetradecanoyl-[acyl-carrier protein] <=> UDP-2,3-bis(3-hydroxytetradecanoyl)glucosamine + Acyl-carrier protein (R04550, EC 2.3.1.191). Catalysed by UDP-3-O-[3-hydroxymyristoyl] glucosamine N-acyltransferase: APA22_06580.
4. UDP-2,3-bis(3-hydroxytetradecanoyl)glucosamine => Lipid X. UDP-2,3-bis(3-hydroxytetradecanoyl)glucosamine + H2O <=> UMP + Lipid X (R04549, EC 3.6.1.54). Catalysed by UDP-2,3-diacylglucosamine hydrolase: APA22_06610.
5. UDP-2,3-bis(3-hydroxytetradecanoyl)glucosamine + Lipid X => Lipid A disaccharide. UDP-2,3-bis(3-hydroxytetradecanoyl)glucosamine + Lipid X <=> UDP + Lipid A disaccharide (R04606, EC 2.4.1.182). Catalysed by lipid-A-disaccharide synthase: APA22_17390.
6. Lipid A disaccharide => 2,3,2'3'-Tetrakis(3-hydroxytetradecanoyl)-D-glucosaminyl-1,6-beta-D-glucosamine 1,4'-bisphosphate. ATP + Lipid A disaccharide <=> ADP + 2,3,2'3'-Tetrakis(3-hydroxytetradecanoyl)-D-glucosaminyl-1,6-beta-D-glucosamine 1,4'-bisphosphate (R04657, EC 2.7.1.130). Catalysed by tetraacyldisaccharide 4'-kinase: APA22_11680.
7. 2,3,2'3'-Tetrakis(3-hydroxytetradecanoyl)-D-glucosaminyl-1,6-beta-D-glucosamine 1,4'-bisphosphate => 3-Deoxy-D-manno-octulosonyl-lipid IV(A). 2,3,2'3'-Tetrakis(3-hydroxytetradecanoyl)-D-glucosaminyl-1,6-beta-D-glucosamine 1,4'-bisphosphate + CMP-3-deoxy-D-manno-octulosonate <=> 3-Deoxy-D-manno-octulosonyl-lipid IV(A) + CMP (R04658, EC 2.4.99.12). Catalysed by 3-deoxy-D-manno-octulosonic-acid transferase: APA22_11670.
8. 3-Deoxy-D-manno-octulosonyl-lipid IV(A) => KDO2-lipid IVA. 3-Deoxy-D-manno-octulosonyl-lipid IV(A) + CMP-3-deoxy-D-manno-octulosonate <=> KDO2-lipid IVA + CMP (R05074, EC 2.4.99.13). Catalysed by 3-deoxy-D-manno-octulosonic-acid transferase: APA22_11670.
9. KDO2-lipid IVA => Lauroyl-KDO2-lipid IV(A). Dodecanoyl-[acyl-carrier protein] + KDO2-lipid IVA <=> Lauroyl-KDO2-lipid IV(A) + Acyl-carrier protein (R05146, EC 2.3.1.241). Catalysed by Kdo2-lipid IVA lauroyltransferase/acyltransferase: APA22_11690.
10. Lauroyl-KDO2-lipid IV(A) => KDO2-lipid A. Reaction R05075. No gene is listed for this step.

[Further reactions]
- 4'-Dephosphorylated 1-PEtN-KDO-lipid A => H. pylori KDO-lipid A. 4'-Dephosphorylated 1-PEtN-KDO-lipid A + H2O <=> H. pylori KDO-lipid A + (R)-3-(Tetradecanoyloxy)hexadecanoic acid (R12204, EC 3.1.1.-). Catalysed by lipid A 3-O-deacylase: APA22_11830.
- KDO2-lipid A => 3'-O-Deacylated KDO2-lipid A. KDO2-lipid A + H2O <=> 3'-O-Deacylated KDO2-lipid A + (R)-3-(Tetradecanoyloxy)tetradecanoic acid (R12196, EC 3.1.1.-). Catalysed by lipid A 3-O-deacylase: APA22_11830.
- D-Arabinose 5-phosphate => 3-Deoxy-D-manno-octulosonate 8-phosphate. 3-Deoxy-D-manno-octulosonate 8-phosphate + Orthophosphate <=> Phosphoenolpyruvate + D-Arabinose 5-phosphate + H2O (R03254, EC 2.5.1.55). Catalysed by 2-dehydro-3-deoxyphosphooctonate aldolase (KDO 8-P synthase): APA22_12280.
- 3-Deoxy-D-manno-octulosonate => CMP-3-deoxy-D-manno-octulosonate. CTP + 3-Deoxy-D-manno-octulosonate <=> Diphosphate + CMP-3-deoxy-D-manno-octulosonate (R03351, EC 2.7.7.38). Catalysed by 3-deoxy-manno-octulosonate cytidylyltransferase (CMP-KDO synthetase): APA22_11880.
- D-glycero-beta-D-manno-Heptose 7-phosphate => D-glycero-beta-D-manno-Heptose 1,7-bisphosphate. ATP + D-glycero-beta-D-manno-Heptose 7-phosphate <=> ADP + D-glycero-beta-D-manno-Heptose 1,7-bisphosphate (R05646, EC 2.7.1.167). Catalysed by D-beta-D-heptose 7-phosphate kinase / D-beta-D-heptose 1-phosphate adenosyltransferase: APA22_06890.
- D-glycero-beta-D-manno-Heptose 1-phosphate => ADP-D-glycero-beta-D-manno-heptose. ATP + D-glycero-beta-D-manno-Heptose 1-phosphate <=> Diphosphate + ADP-D-glycero-beta-D-manno-heptose (R05644, EC 2.7.7.70). Catalysed by D-beta-D-heptose 7-phosphate kinase / D-beta-D-heptose 1-phosphate adenosyltransferase: APA22_06890.
- ADP-D-glycero-beta-D-manno-heptose <=> ADP-L-glycero-beta-D-manno-heptose (R05176, EC 5.1.3.20). Catalysed by ADP-L-glycero-D-manno-heptose 6-epimerase: APA22_22980.
- Octadecanoyl-[acyl-carrier protein] + H. pylori KDO2-lipid IVA <=> Stearoyl-KDO2-lipid IVA + Acyl-carrier protein (R12193, EC 2.3.1.-). Catalysed by Kdo2-lipid IVA lauroyltransferase/acyltransferase: APA22_11690.
- D-Arabinose 5-phosphate <=> D-Ribulose 5-phosphate (R01530, EC 5.3.1.13). Catalysed by arabinose-5-phosphate isomerase: kpsF_gutQ (APA22_06830).
- 3-Deoxy-D-manno-octulosonyl-lipid IV(A) + CMP-3-deoxy-D-manno-octulosonate <=> Di[3-deoxy-D-manno-octulosonyl]-lipid IV(A) + CMP (R06285, EC 2.4.99.13). Catalysed by 3-deoxy-D-manno-octulosonic-acid transferase: APA22_11670.

[Other genes on the map]
- APA22_17340: lipopolysaccharide (LPS) heptosyltransferase [K02849; EC 2.4.99.25]
